Organism: Serratia liquefaciens ATCC 27592
Category: Metabolite Pathway / Metabolic
Propagated by homology from SMP0000994

Summary
The biosynthesis of Valine and L-leucine from pyruvic acid starts with pyruvic acid interacting with a hydrogen ion through a acetolactate synthase / acetohydroxybutanoate synthase resulting in a release of a carbon dioxide, a (S)-2-acetolactate. The latter compound then interacts with a hydrogen ion through a NADPH-driven acetohydroxy acid isomeroreductase resulting in the release of a NADP, a (R) 2,3-dihydroxy-3-methylvalerate. The latter compound is then dehydrated by a dihydroxy acid dehydratase resulting in the release of a water molecule an 3-methyl-2-oxovaleric acid. The 3-methyl-2-oxovaleric acid can produce an L-valine by interacting with a L-glutamic acid through a Valine Transaminase resulting in the release of a Oxoglutaric acid and a L-valine. The 3-methyl-2-oxovaleric acid then interacts with an acetyl-CoA and a water molecule through a 2-isopropylmalate synthase resulting in the release of a hydrogen ion, a Coenzyme A and a 2-Isopropylmalic acid. The isopropylimalic acid is then hydrated by interacting with a isopropylmalate isomerase resulting in a 3-isopropylmalate. This compound then interacts with an NAD driven 3-isopropylmalate dehydrogenase resulting in a NADH, a hydrogen ion and a 2-isopropyl-3-oxosuccinate. The latter compound then interacts with hydrogen ion spontaneously resulting in a carbon dioxide and a ketoleucine. The ketoleucine then interacts with a L-glutamic acid through a branched-chain amino-acid aminotransferase resulting in the oxoglutaric acid and L-leucine.

Pathway: Secondary Metabolites: Valine and L-Leucine Biosynthesis from Pyruvate (SMP0456668)